2572075.3 (emmamglass/PATHGENN): Inositol phosphate metabolism
Organism: Campylobacter jejuni
3 reactions and 2 genes.
The model file names no subsystems; reactions are grouped by the subsystem or pathway that their identifiers have in BiGG, VMH, KEGG or MetaCyc, so a group may be only a fragment of its pathway.
The model names genes by KEGG entries, such as cspf:CSF_1180. These are probably homologs, not this organism's own genes.

reaction | equation | compartment | EC | gene rule | PMID
rxn16798_c: D-Chiro-Inositol:Nad+ Oxidoreductase | (+)-chiro-inositol + NAD ⇌ (2R,3R,4S,5S,6R)-2,3,4,5,6-pentahydroxycyclohexanone + NADH + H+ | cytosol | 1.1.1.18, 1.1.1.369 | cspf:CSF_1180 | -
rxn30897_c: 1D-myo-Inositol 1-phosphate phosphohydrolase | Inositol 1-phosphate + H2O → Phosphate + L-Inositol | cytosol | 3.1.3.25 | cje:Cj0128c | -
rxn28169_c: 1D-myo-Inositol 4-phosphate phosphohydrolase | Inositol 4-phosphate + H2O → Phosphate + L-Inositol | cytosol | 3.1.3.25 | cje:Cj0128c | -